A KEGG organism pathway
Organism: Klebsiella ornithinolytica S12 (Prokaryotes > Bacteria > Enterobacteria > Klebsiella)
The steps and any description are KEGG's general ones. This genome's genes are matched to them by orthology.

Reaction sequence 1
1. Pyruvate => (S)-2-Acetolactate. (S)-2-Acetolactate + CO2 <=> 2 Pyruvate (R00226, EC 2.2.1.6). Catalysed by acetolactate synthase I/II/III large subunit: TE10_02075, TE10_02960, TE10_06160, TE10_16935, TE10_23700; acetolactate synthase I/III small subunit: TE10_02070, ilvH (TE10_06165); acetolactate synthase II small subunit: ilvM (TE10_02965).
2. (S)-2-Acetolactate <=> 3-Hydroxy-3-methyl-2-oxobutanoic acid (R05071, EC 1.1.1.86). Catalysed by ketol-acid reductoisomerase: TE10_02990.
3. 3-Hydroxy-3-methyl-2-oxobutanoic acid => (R)-2,3-Dihydroxy-3-methylbutanoate. (R)-2,3-Dihydroxy-3-methylbutanoate + NADP+ <=> 3-Hydroxy-3-methyl-2-oxobutanoic acid + NADPH + H+ (R04440, EC 1.1.1.86). Catalysed by ketol-acid reductoisomerase: TE10_02990.
- Alternative to steps 2-3: (S)-2-Acetolactate => (R)-2,3-Dihydroxy-3-methylbutanoate. (R)-2,3-Dihydroxy-3-methylbutanoate + NADP+ <=> (S)-2-Acetolactate + NADPH + H+ (R04439, EC 1.1.1.86). Catalysed by ketol-acid reductoisomerase: TE10_02990.
4. (R)-2,3-Dihydroxy-3-methylbutanoate => 3-Methyl-2-oxobutanoic acid. (R)-2,3-Dihydroxy-3-methylbutanoate <=> 3-Methyl-2-oxobutanoic acid + H2O (R04441, EC 4.2.1.9). Catalysed by dihydroxy-acid dehydratase: TE10_02975.
5. 3-Methyl-2-oxobutanoic acid <=> L-Valine. L-Valine + 2-Oxoglutarate <=> 3-Methyl-2-oxobutanoic acid + L-Glutamate (R01214, EC 2.6.1.42). Catalysed by branched-chain amino acid aminotransferase: TE10_02970.
6. New starting compound: 2-Oxobutanoate => (S)-2-Aceto-2-hydroxybutanoate. Pyruvate + 2-Oxobutanoate <=> (S)-2-Aceto-2-hydroxybutanoate + CO2 (R08648, EC 2.2.1.6). Catalysed by acetolactate synthase I/II/III large subunit: TE10_02075, TE10_02960, TE10_06160, TE10_16935, TE10_23700; acetolactate synthase I/III small subunit: TE10_02070, ilvH; acetolactate synthase II small subunit: ilvM.
7. (S)-2-Aceto-2-hydroxybutanoate <=> (R)-3-Hydroxy-3-methyl-2-oxopentanoate (R05069, EC 1.1.1.86). Catalysed by ketol-acid reductoisomerase: TE10_02990.
8. (R)-3-Hydroxy-3-methyl-2-oxopentanoate => (R)-2,3-Dihydroxy-3-methylpentanoate. (R)-2,3-Dihydroxy-3-methylpentanoate + NADP+ <=> (R)-3-Hydroxy-3-methyl-2-oxopentanoate + NADPH + H+ (R05068, EC 1.1.1.86). Catalysed by ketol-acid reductoisomerase: TE10_02990.
9. (R)-2,3-Dihydroxy-3-methylpentanoate => (S)-3-Methyl-2-oxopentanoic acid. (R)-2,3-Dihydroxy-3-methylpentanoate <=> (S)-3-Methyl-2-oxopentanoic acid + H2O (R05070, EC 4.2.1.9). Catalysed by dihydroxy-acid dehydratase: TE10_02975.
10. (S)-3-Methyl-2-oxopentanoic acid <=> L-Isoleucine. L-Isoleucine + 2-Oxoglutarate <=> (S)-3-Methyl-2-oxopentanoic acid + L-Glutamate (R02199, EC 2.6.1.42). Catalysed by branched-chain amino acid aminotransferase: TE10_02970.

Reaction sequence 2
1. Oxaloacetate + Acetyl-CoA => Citrate. Citrate + CoA <=> Acetyl-CoA + H2O + Oxaloacetate (R00351, EC 2.3.3.1). Catalysed by citrate synthase: gltA (TE10_09455), gltA (TE10_14250).
2. Citrate => Isocitrate. Citrate <=> cis-Aconitate + H2O (R01325, EC 4.2.1.3). Catalysed by aconitate hydratase: TE10_12540; aconitate hydratase 2 / 2-methylisocitrate dehydratase: TE10_06370, TE10_13750. Then: Isocitrate <=> cis-Aconitate + H2O (R01900, EC 4.2.1.3). Catalysed by aconitate hydratase: TE10_12540; aconitate hydratase 2 / 2-methylisocitrate dehydratase: TE10_06370, TE10_13750. Alternatively: Citrate <=> Isocitrate (R01324, EC 4.2.1.3). Catalysed by aconitate hydratase: TE10_12540; aconitate hydratase 2 / 2-methylisocitrate dehydratase: TE10_06370, TE10_13750.
3. Isocitrate => 2-Oxoglutarate. Isocitrate + NADP+ <=> Oxalosuccinate + NADPH + H+ (R01899, EC 1.1.1.42). Catalysed by isocitrate dehydrogenase: TE10_11610. Then: Oxalosuccinate <=> 2-Oxoglutarate + CO2 (R00268, EC 1.1.1.42). Catalysed by isocitrate dehydrogenase: TE10_11610. Alternatively: Isocitrate + NADP+ <=> 2-Oxoglutarate + CO2 + NADPH + H+ (R00267, EC 1.1.1.42). Catalysed by isocitrate dehydrogenase: TE10_11610.

Reaction sequence 3
1. L-Glutamate => N-Acetyl-L-glutamate. Acetyl-CoA + L-Glutamate <=> CoA + N-Acetyl-L-glutamate (R00259, EC 2.3.1.1). Catalysed by amino-acid N-acetyltransferase: TE10_22830.
2. N-Acetyl-L-glutamate => N-Acetyl-L-glutamate 5-phosphate. ATP + N-Acetyl-L-glutamate <=> ADP + N-Acetyl-L-glutamate 5-phosphate (R02649, EC 2.7.2.8). Catalysed by acetylglutamate kinase: TE10_02870.
3. N-Acetyl-L-glutamate 5-phosphate => N-Acetyl-L-glutamate 5-semialdehyde. N-Acetyl-L-glutamate 5-semialdehyde + Orthophosphate + NADP+ <=> N-Acetyl-L-glutamate 5-phosphate + NADPH + H+ (R03443, EC 1.2.1.38). Catalysed by N-acetyl-gamma-glutamyl-phosphate reductase: TE10_02865, TE10_11880.
4. N-Acetyl-L-glutamate 5-semialdehyde => N-Acetylornithine. N-Acetylornithine + 2-Oxoglutarate <=> N-Acetyl-L-glutamate 5-semialdehyde + L-Glutamate (R02283, EC 2.6.1.11). Catalysed by acetylornithine/N-succinyldiaminopimelate aminotransferase: argD (TE10_00330).
5. N-Acetylornithine => L-Ornithine. N-Acetylornithine + H2O <=> Acetate + L-Ornithine (R00669, EC 3.5.1.16). Catalysed by acetylornithine deacetylase: TE10_02860, TE10_24045.

Reaction sequence 4
1. 3-Methyl-2-oxobutanoic acid + Acetyl-CoA => alpha-Isopropylmalate. alpha-Isopropylmalate + CoA <=> Acetyl-CoA + 3-Methyl-2-oxobutanoic acid + H2O (R01213, EC 2.3.3.13). Catalysed by 2-isopropylmalate synthase: TE10_06150, TE10_21930.
2. alpha-Isopropylmalate => (2R,3S)-3-Isopropylmalate. alpha-Isopropylmalate <=> 2-Isopropylmaleate + H2O (R03968, EC 4.2.1.33). Catalysed by 3-isopropylmalate/(R)-2-methylmalate dehydratase large subunit: TE10_06140; 3-isopropylmalate/(R)-2-methylmalate dehydratase small subunit: leuD (TE10_06135). Then: (2R,3S)-3-Isopropylmalate <=> 2-Isopropylmaleate + H2O (R04001, EC 4.2.1.33). Catalysed by 3-isopropylmalate/(R)-2-methylmalate dehydratase large subunit: TE10_06140; 3-isopropylmalate/(R)-2-methylmalate dehydratase small subunit: leuD.
3. (2R,3S)-3-Isopropylmalate => 4-Methyl-2-oxopentanoate. (2R,3S)-3-Isopropylmalate + NAD+ <=> (2S)-2-Isopropyl-3-oxosuccinate + NADH + H+ (R04426, EC 1.1.1.85). Catalysed by 3-isopropylmalate dehydrogenase: TE10_06145. Then: 4-Methyl-2-oxopentanoate + CO2 <=> (2S)-2-Isopropyl-3-oxosuccinate (R01652). Non-enzymatic.

Reaction sequence 5
1. Pyruvate + Thiamin diphosphate => 2-(alpha-Hydroxyethyl)thiamine diphosphate. Pyruvate + Thiamin diphosphate <=> 2-(alpha-Hydroxyethyl)thiamine diphosphate + CO2 (R00014, EC 1.2.4.1, 2.2.1.6). Catalysed by pyruvate dehydrogenase E1 component: aceE (TE10_06340); acetolactate synthase I/II/III large subunit: TE10_02075, TE10_02960, TE10_06160, TE10_16935, TE10_23700; acetolactate synthase I/III small subunit: TE10_02070, ilvH; acetolactate synthase II small subunit: ilvM.
2. 2-(alpha-Hydroxyethyl)thiamine diphosphate + Enzyme N6-(lipoyl)lysine <=> [Dihydrolipoyllysine-residue acetyltransferase] S-acetyldihydrolipoyllysine + Thiamin diphosphate (R03270, EC 1.2.4.1). Catalysed by pyruvate dehydrogenase E1 component: aceE.
3. [Dihydrolipoyllysine-residue acetyltransferase] S-acetyldihydrolipoyllysine => Acetyl-CoA + Enzyme N6-(dihydrolipoyl)lysine. Acetyl-CoA + Enzyme N6-(dihydrolipoyl)lysine <=> CoA + [Dihydrolipoyllysine-residue acetyltransferase] S-acetyldihydrolipoyllysine (R02569, EC 2.3.1.12). Catalysed by pyruvate dehydrogenase E2 component (dihydrolipoyllysine-residue acetyltransferase): aceF (TE10_06345), TE10_14420.
- Alternative to steps 1-3: Pyruvate => Acetyl-CoA. Pyruvate + CoA + NAD+ <=> Acetyl-CoA + CO2 + NADH + H+ (R00209, EC 1.2.1.104). Catalysed by pyruvate dehydrogenase E1 component: aceE; dihydrolipoyl dehydrogenase: TE10_06350, TE10_14415; pyruvate dehydrogenase E2 component (dihydrolipoyllysine-residue acetyltransferase): aceF, TE10_14420. Alternatively: 2 Reduced ferredoxin + Acetyl-CoA + CO2 + 2 H+ <=> 2 Oxidized ferredoxin + Pyruvate + CoA (R01196, EC 1.2.7.1). Catalysed by pyruvate-ferredoxin/flavodoxin oxidoreductase: TE10_12890, TE10_14785. Alternatively: Pyruvate + CoA + Oxidized flavodoxin <=> Acetyl-CoA + CO2 + Reduced flavodoxin (R10866, EC 1.2.8.1). Catalysed by pyruvate-ferredoxin/flavodoxin oxidoreductase: TE10_12890, TE10_14785.
4. Enzyme N6-(dihydrolipoyl)lysine => Enzyme N6-(lipoyl)lysine. Enzyme N6-(dihydrolipoyl)lysine + NAD+ <=> Enzyme N6-(lipoyl)lysine + NADH + H+ (R07618, EC 1.8.1.4). Catalysed by dihydrolipoyl dehydrogenase: TE10_06350, TE10_14415.

Reaction sequence 6 (genes listed for only part of it)
1. L-Aspartate => 4-Phospho-L-aspartate. ATP + L-Aspartate <=> ADP + 4-Phospho-L-aspartate (R00480, EC 2.7.2.4). Catalysed by aspartate kinase: TE10_03675.
2. 4-Phospho-L-aspartate => L-Aspartate 4-semialdehyde. L-Aspartate 4-semialdehyde + Orthophosphate + NADP+ <=> 4-Phospho-L-aspartate + NADPH + H+ (R02291, EC 1.2.1.11). Catalysed by aspartate-semialdehyde dehydrogenase: TE10_00585.
3. L-Aspartate 4-semialdehyde => L-2,4-Diaminobutanoate. L-Glutamate + L-Aspartate 4-semialdehyde <=> 2-Oxoglutarate + L-2,4-Diaminobutanoate (R06977, EC 2.6.1.76). Catalysed by diaminobutyrate-2-oxoglutarate transaminase: TE10_14135.
4. L-2,4-Diaminobutanoate => N(gamma)-Acetyldiaminobutyrate. Reaction R06978. No gene is listed for this step.
5. N(gamma)-Acetyldiaminobutyrate => Ectoine. Reaction R06979. No gene is listed for this step.

Reaction sequence 7 (genes listed for only part of it)
1. Pyruvate => (R)-2-Methylmalate. Reaction R07399. No gene is listed for this step.
2. (R)-2-Methylmalate => 2-Methylmaleate. (R)-2-Methylmalate <=> 2-Methylmaleate + H2O (R03896, EC 4.2.1.35). Catalysed by 3-isopropylmalate/(R)-2-methylmalate dehydratase large subunit: TE10_06140; 3-isopropylmalate/(R)-2-methylmalate dehydratase small subunit: leuD.
3. 2-Methylmaleate => D-erythro-3-Methylmalate. 2-Methylmaleate + H2O <=> D-erythro-3-Methylmalate (R03898, EC 4.2.1.35). Catalysed by 3-isopropylmalate/(R)-2-methylmalate dehydratase large subunit: TE10_06140; 3-isopropylmalate/(R)-2-methylmalate dehydratase small subunit: leuD.
4. D-erythro-3-Methylmalate => 2-Oxobutanoate. 2-Oxobutanoate + CO2 + NADH + H+ <=> D-erythro-3-Methylmalate + NAD+ (R00994, EC 1.1.1.85). Catalysed by 3-isopropylmalate dehydrogenase: TE10_06145.

Further reactions
- 2-Oxoglutarate <=> L-Glutamate. L-Alanine + 2-Oxoglutarate <=> Pyruvate + L-Glutamate (R00258, EC 2.6.1.2). Catalysed by alanine-synthesizing transaminase: TE10_20270.
- Links 2-Oxoglutarate + L-Phenylalanine and L-Glutamate + Phenylpyruvate. L-Phenylalanine + 2-Oxoglutarate <=> Phenylpyruvate + L-Glutamate (R00694, EC 2.6.1.1). Catalysed by aspartate aminotransferase: TE10_10505.
- Links 2-Oxoglutarate + L-Tyrosine and L-Glutamate + 3-(4-Hydroxyphenyl)pyruvate. L-Tyrosine + 2-Oxoglutarate <=> 3-(4-Hydroxyphenyl)pyruvate + L-Glutamate (R00734, EC 2.6.1.1). Catalysed by aspartate aminotransferase: TE10_10505.
- 2-Oxoglutarate => Succinyl-CoA. 2-Oxoglutarate + CoA + NAD+ <=> Succinyl-CoA + CO2 + NADH + H+ (R08549, EC 1.2.1.105). Catalysed by 2-oxoglutarate dehydrogenase E1 component: TE10_09480; dihydrolipoyl dehydrogenase: TE10_06350, TE10_14415; 2-oxoglutarate dehydrogenase E2 component (dihydrolipoamide succinyltransferase): TE10_09485.
- 2-Oxoadipate => Glutaryl-CoA. 2-Oxoadipate + CoA + NAD+ <=> Glutaryl-CoA + CO2 + NADH + H+ (R01933, EC 1.2.1.-). Catalysed by dihydrolipoyl dehydrogenase: TE10_06350, TE10_14415; 2-oxoglutarate dehydrogenase E2 component (dihydrolipoamide succinyltransferase): TE10_09485.
- 2-Oxoadipate <=> L-2-Aminoadipate. L-2-Aminoadipate + 2-Oxoglutarate <=> 2-Oxoadipate + L-Glutamate (R01939, EC 2.6.1.39). Catalysed by 2-aminoadipate transaminase: TE10_24105.
- (S)-2-Acetolactate => (R)-Acetoin. (S)-2-Acetolactate <=> (R)-Acetoin + CO2 (R02948, EC 4.1.1.5). Catalysed by acetolactate decarboxylase: TE10_16930.
- 3-Methyl-2-oxobutanoic acid => 2-Methylpropanoyl-CoA. 3-Methyl-2-oxobutanoic acid + CoA + NAD+ <=> 2-Methylpropanoyl-CoA + CO2 + NADH + H+ (R01210, EC 1.2.1.25). Catalysed by dihydrolipoyl dehydrogenase: TE10_06350, TE10_14415.
- 2-Oxobutanoate <=> (S)-2-Aminobutanoate. (S)-2-Aminobutanoate + 2-Oxoglutarate <=> 2-Oxobutanoate + L-Glutamate (R10991, EC 2.6.1.42). Catalysed by branched-chain amino acid aminotransferase: TE10_02970.
- (S)-3-Methyl-2-oxopentanoic acid => (S)-2-Methylbutanoyl-CoA. (S)-3-Methyl-2-oxopentanoic acid + CoA + NAD+ <=> (S)-2-Methylbutanoyl-CoA + CO2 + NADH + H+ (R03171, EC 1.2.1.25). Catalysed by dihydrolipoyl dehydrogenase: TE10_06350, TE10_14415.
- Oxaloacetate <=> L-Aspartate. L-Aspartate + 2-Oxoglutarate <=> Oxaloacetate + L-Glutamate (R00355, EC 2.6.1.1). Catalysed by aspartate aminotransferase: TE10_10505.
- alpha-Isopropylmalate => (2R,3S)-3-Isopropylmalate. (2R,3S)-3-Isopropylmalate <=> alpha-Isopropylmalate (R10170, EC 4.2.1.33). Catalysed by 3-isopropylmalate/(R)-2-methylmalate dehydratase large subunit: TE10_06140; 3-isopropylmalate/(R)-2-methylmalate dehydratase small subunit: leuD.
- (2R,3S)-3-Isopropylmalate => 4-Methyl-2-oxopentanoate. (2R,3S)-3-Isopropylmalate + NAD+ <=> 4-Methyl-2-oxopentanoate + CO2 + NADH + H+ (R10052, EC 1.1.1.85). Catalysed by 3-isopropylmalate dehydrogenase: TE10_06145.
- 4-Methyl-2-oxopentanoate <=> L-Leucine. L-Leucine + 2-Oxoglutarate <=> 4-Methyl-2-oxopentanoate + L-Glutamate (R01090, EC 2.6.1.42). Catalysed by branched-chain amino acid aminotransferase: TE10_02970.
- 4-Methyl-2-oxopentanoate => 3-Methylbutanoyl-CoA. 4-Methyl-2-oxopentanoate + CoA + NAD+ <=> 3-Methylbutanoyl-CoA + CO2 + NADH + H+ (R01651, EC 1.2.1.25). Catalysed by dihydrolipoyl dehydrogenase: TE10_06350, TE10_14415.
- L-Alanine <=> Pyruvate. L-Alanine + Glyoxylate <=> Pyruvate + Glycine (R00369, EC 2.6.1.-). Catalysed by 2-aminoadipate transaminase: TE10_24105.
- 2-(2'-Methylthio)ethylmalic acid <=> 3-(2'-Methylthio)ethylmalic acid (R08620, EC 4.2.1.170). Catalysed by 3-isopropylmalate/(R)-2-methylmalate dehydratase large subunit: TE10_06140.
- Links 2-Oxo-5-methylthiopentanoic acid and Homomethionine. 2-Oxo-5-methylthiopentanoic acid + L-Amino acid <=> Homomethionine + 2-Oxo acid (R08622, EC 2.6.1.-). Catalysed by branched-chain amino acid aminotransferase: TE10_02970.
- 2-(3'-Methylthio)propylmalic acid <=> 3-(3'-Methylthio)propylmalic acid (R08624, EC 4.2.1.170). Catalysed by 3-isopropylmalate/(R)-2-methylmalate dehydratase large subunit: TE10_06140.
- Links 2-Oxo-6-methylthiohexanoic acid and Dihomomethionine. 2-Oxo-6-methylthiohexanoic acid + L-Amino acid <=> Dihomomethionine + 2-Oxo acid (R08626, EC 2.6.1.-). Catalysed by branched-chain amino acid aminotransferase: TE10_02970.
- 2-(4'-Methylthio)butylmalic acid <=> 3-(4'-Methylthio)butylmalic acid (R08628, EC 4.2.1.170). Catalysed by 3-isopropylmalate/(R)-2-methylmalate dehydratase large subunit: TE10_06140.
- 2-(5'-Methylthio)pentylmalic acid <=> 3-(5'-Methylthio)pentylmalic acid (R08634, EC 4.2.1.170). Catalysed by 3-isopropylmalate/(R)-2-methylmalate dehydratase large subunit: TE10_06140.
- 2-(6'-Methylthio)hexylmalic acid <=> 3-(6'-Methylthio)hexylmalic acid (R08641, EC 4.2.1.170). Catalysed by 3-isopropylmalate/(R)-2-methylmalate dehydratase large subunit: TE10_06140.
- 2-(7'-Methylthio)heptylmalic acid <=> 3-(7'-Methylthio)heptylmalic acid (R08645, EC 4.2.1.170). Catalysed by 3-isopropylmalate/(R)-2-methylmalate dehydratase large subunit: TE10_06140.

This pathway is 2-Oxocarboxylic acid metabolism - Klebsiella ornithinolytica S12.
KEGG pathway ron01210
Class: Pathway map

Modules complete in this genome
- Valine/isoleucine biosynthesis, pyruvate => valine / 2-oxobutanoate => isoleucine (M00019)
- Ornithine biosynthesis, glutamate => ornithine (M00028)
- Citrate cycle, first carbon oxidation, oxaloacetate => 2-oxoglutarate (M00010)
- Citrate cycle, second carbon oxidation, 2-oxoglutarate => oxaloacetate (M00011)
- Leucine biosynthesis, 2-oxoisovalerate => 2-oxoisocaproate (M00432)
- Pyruvate oxidation, pyruvate => acetyl-CoA (M00307)
